One subsystem of bin51.fa_assembly.RAST.mdl (vicru93/Community-scale-metabolic-modelling-in-AD), a genome-scale metabolic model of an organism or community that the file does not name: 6 reactions and 4 genes.
The model file names no subsystems; reactions are grouped by the subsystem or pathway that their identifiers have in BiGG, VMH, KEGG or MetaCyc, so a group may be only a fragment of its pathway.

- ATP + 1-Deoxy-D-xylulose → ADP + H+ + 1-deoxy-D-xylulose5-phosphate in the cytosol. 1-Deoxy-D-xylulose kinase (EC 2.7.1.-), encoded by bin51.fa_assembly.RAST.CDS.1151_mRNA and bin51.fa_assembly.RAST.CDS.1151 and bin51.fa_assembly.RAST.CDS.1353_mRNA and bin51.fa_assembly.RAST.CDS.1353.
- 2-Octaprenyl-6-methoxyphenol + 3 H2O + 2 ATP + NAD → 2-Octaprenyl-6-methoxy-1,4-benzoquinol + NADH + 2 ADP + 2 Phosphate + 3 H+ in the cytosol. 2-octaprenyl-6-methoxyphenol hydroxylase (anaerobic), no gene assigned.
- ProtoporphyrinogenIX + 3 Fumarate → Protoporphyrin + 3 Succinate in the cytosol. protoporphyrinogen oxidase (anaerobic) (EC 1.3.3.4), no gene assigned.
- S-Adenosyl-L-methionine + 2-Demethylmenaquinone 8 → S-Adenosyl-homocysteine + H+ + Menaquinone 8 in the cytosol. S-adenosylmethione:2-demethylmenaquinone methyltransferase, no gene assigned.
- 2-Octaprenyl3-methyl-6-methoxy- 1,4-benzoquinol + 3 H2O + 2 ATP + NAD → NADH + 2 ADP + 2 Phosphate + 3 H+ + 2-Octaprenyl-3-methyl-5-hydroxy-6-methoxy-1,4-benzoquinol in the cytosol. 2-Octaprenyl-3-methyl-6-methoxy-1,4-benzoquinol hydroxylase (anaerobic), no gene assigned.
- 2-Octaprenylphenol + 3 H2O + 2 ATP + NAD → 2-Octaprenyl-6-hydroxyphenol + NADH + 2 ADP + 2 Phosphate + 3 H+ in the cytosol. 2-Octaprenylphenol hydroxylase (anaerobic), no gene assigned.

Genes: bin51.fa_assembly.RAST.CDS.1151_mRNA, bin51.fa_assembly.RAST.CDS.1151, bin51.fa_assembly.RAST.CDS.1353_mRNA, bin51.fa_assembly.RAST.CDS.1353

Subsystem: Cofactor and Prosthetic Group Biosynthesis